# Biosynthesis of secondary metabolites - Psychrobacter sp. P11G5 (part 2 of 2)
KEGG pathway psyg01110
Organism: Psychrobacter sp. P11G5 (Prokaryotes > Bacteria > other Gammaproteobacteria > Psychrobacter)
Projected from a reference pathway through KEGG orthologs, so not all of it need apply to this organism.

[Further reactions]
trans,trans-Farnesyl diphosphate <=> di-trans,poly-cis-Undecaprenyl diphosphate. trans,trans-Farnesyl diphosphate + 8 Isopentenyl diphosphate <=> di-trans,poly-cis-Undecaprenyl diphosphate + 8 Diphosphate (R06447, EC 2.5.1.31). Catalysed by undecaprenyl diphosphate synthase: AK825_08775.
trans,trans-Farnesyl diphosphate <=> all-trans-Octaprenyl diphosphate. trans,trans-Farnesyl diphosphate + 5 Isopentenyl diphosphate <=> all-trans-Octaprenyl diphosphate + 5 Diphosphate (R09248, EC 2.5.1.90). Catalysed by octaprenyl-diphosphate synthase: AK825_03395.
Acyl-carrier protein + Malonyl-CoA <=> Malonyl-[acyl-carrier protein]. Malonyl-CoA + Acyl-carrier protein <=> CoA + Malonyl-[acyl-carrier protein] (R01626, EC 2.3.1.39). Catalysed by [acyl-carrier-protein] S-malonyltransferase: AK825_03015.
Acetyl-CoA <=> Malonyl-CoA. ATP + Acetyl-CoA + HCO3- <=> ADP + Orthophosphate + Malonyl-CoA (R00742, EC 6.4.1.2). Catalysed by acetyl-CoA carboxylase, biotin carboxylase subunit: AK825_05570, AK825_06455; acetyl-CoA carboxylase carboxyl transferase subunit alpha: AK825_00985; acetyl-CoA carboxylase carboxyl transferase subunit beta: AK825_02760; acetyl-CoA carboxylase biotin carboxyl carrier protein: AK825_05565, AK825_05595, AK825_06460.
Acetaldehyde <=> Acetate. Acetaldehyde + NAD+ + H2O <=> Acetate + NADH + H+ (R00710, EC 1.2.1.3). Catalysed by aldehyde dehydrogenase (NAD+): AK825_05750, AK825_07095.
Acetate <=> Acetyl-CoA. ATP + Acetate + CoA <=> AMP + Diphosphate + Acetyl-CoA (R00235, EC 6.2.1.1). Catalysed by acetyl-CoA synthetase: AK825_01190, AK825_04475.
Propanoyl-CoA + Acetyl-CoA <=> 2-Methylacetoacetyl-CoA. Propanoyl-CoA + Acetyl-CoA <=> CoA + 2-Methylacetoacetyl-CoA (R00927, EC 2.3.1.16). Catalysed by acetyl-CoA acyltransferase: fadA.
Acetaldehyde <=> Acetate. Acetaldehyde + NADP+ + H2O <=> Acetate + NADPH + H+ (R00711, EC 1.2.1.-). Catalysed by aldehyde dehydrogenase: AK825_09775.
Malonyl-CoA <=> Dodecanoyl-[acyl-carrier protein]. Malonyl-CoA + Acetyl-CoA <=> Dodecanoyl-[acyl-carrier protein] (R11671). Catalysed by 3-oxoacyl-[acyl-carrier protein] reductase: fabG (AK825_03020), fabG (AK825_08080), AK825_12345; enoyl-[acyl-carrier protein] reductase I: AK825_06310; [acyl-carrier-protein] S-malonyltransferase: AK825_03015.
L-Aspartate <=> Oxaloacetate. L-Aspartate + 2-Oxoglutarate <=> Oxaloacetate + L-Glutamate (R00355, EC 2.6.1.1). Catalysed by aspartate aminotransferase: AK825_09735.
Pyruvate <=> Phosphoenolpyruvate. ATP + Pyruvate + H2O <=> AMP + Phosphoenolpyruvate + Orthophosphate (R00199, EC 2.7.9.2). Catalysed by pyruvate, water dikinase: AK825_08310.
Pyruvate <=> Acetyl-CoA. Pyruvate + CoA + NAD+ <=> Acetyl-CoA + CO2 + NADH + H+ (R00209, EC 1.2.1.104). Catalysed by pyruvate dehydrogenase E1 component: aceE (AK825_08180); dihydrolipoyl dehydrogenase: AK825_00615, AK825_09440; pyruvate dehydrogenase E2 component (dihydrolipoyllysine-residue acetyltransferase): AK825_08175.
Sinapyl alcohol <=> Syringyl lignin (R03919, EC 1.11.1.21). Catalysed by catalase-peroxidase: AK825_06410.
Dopamine <=> 3,4-Dihydroxyphenylacetaldehyde. Dopamine + H2O + Oxygen <=> 3,4-Dihydroxyphenylacetaldehyde + Ammonia + Hydrogen peroxide (R04300, EC 1.4.3.21, 1.4.3.4). Catalysed by monoamine oxidase: AK825_07720, AK825_07735; primary-amine oxidase: tynA (AK825_04900).
L-Tyrosine <=> 3-(4-Hydroxyphenyl)pyruvate. L-Tyrosine + 2-Oxoglutarate <=> 3-(4-Hydroxyphenyl)pyruvate + L-Glutamate (R00734, EC 2.6.1.1, 2.6.1.57, 2.6.1.9). Catalysed by aspartate aminotransferase: AK825_09735; histidinol-phosphate aminotransferase: AK825_06685, AK825_09675, AK825_09680, AK825_12500; aromatic-amino-acid transaminase: AK825_05095.
Coniferyl alcohol <=> Guaiacyl lignin (R02596, EC 1.11.1.21). Catalysed by catalase-peroxidase: AK825_06410.
4-Coumaryl alcohol <=> p-Hydroxyphenyl lignin (R04007, EC 1.11.1.21). Catalysed by catalase-peroxidase: AK825_06410.
Dimethylallyl diphosphate <=> tRNA containing 6-isopentenyladenosine. Dimethylallyl diphosphate + tRNA adenine <=> Diphosphate + tRNA containing 6-isopentenyladenosine (R01122, EC 2.5.1.75). Catalysed by tRNA dimethylallyltransferase: AK825_05955.
Dimethylallyl diphosphate <=> 1-Hydroxy-2-methyl-2-butenyl 4-diphosphate. Dimethylallyl diphosphate + 2 Oxidized ferredoxin + H2O <=> 1-Hydroxy-2-methyl-2-butenyl 4-diphosphate + 2 Reduced ferredoxin + 2 H+ (R08210, EC 1.17.7.4). Catalysed by 4-hydroxy-3-methylbut-2-en-1-yl diphosphate reductase: ispH.
Menaquinone <=> Menaquinol. Menaquinone + H+ + NADH <=> Menaquinol + NAD+ (R02964, EC 1.6.5.2). Catalysed by NAD(P)H dehydrogenase (quinone): AK825_03130, AK825_07745.
Phylloquinol <=> Phylloquinone. Phylloquinone + NADH + H+ <=> Phylloquinol + NAD+ (R03816, EC 1.6.5.2). Catalysed by NAD(P)H dehydrogenase (quinone): AK825_03130, AK825_07745.
Diacetyl <=> (S)-Acetoin. Diacetyl + NADH + H+ <=> (S)-Acetoin + NAD+ (R09078, EC 1.1.1.304). Catalysed by meso-butanediol dehydrogenase / (S,S)-butanediol dehydrogenase / diacetyl reductase: AK825_13640.
L-Valine <=> 3-Methyl-2-oxobutanoic acid. L-Valine + Pyruvate <=> 3-Methyl-2-oxobutanoic acid + L-Alanine (R01215, EC 2.6.1.66). Catalysed by valine--pyruvate aminotransferase: AK825_13830; alanine-synthesizing transaminase: AK825_03950.
2-Oxoglutarate <=> Succinyl-CoA. 2-Oxoglutarate + CoA + NAD+ <=> Succinyl-CoA + CO2 + NADH + H+ (R08549, EC 1.2.1.105). Catalysed by 2-oxoglutarate dehydrogenase E1 component: AK825_00605; dihydrolipoyl dehydrogenase: AK825_00615, AK825_09440; 2-oxoglutarate dehydrogenase E2 component (dihydrolipoamide succinyltransferase): AK825_00610.
L-Glutamate <=> 2-Oxoglutarate. 2 L-Glutamate + NADP+ <=> L-Glutamine + 2-Oxoglutarate + NADPH + H+ (R00114, EC 1.4.1.13). Catalysed by glutamate synthase (NADPH) large chain: gltB (AK825_12365); glutamate synthase (NADPH) small chain: AK825_12360.
L-Glutamate <=> L-Glutamyl 5-phosphate. ATP + L-Glutamate <=> ADP + L-Glutamyl 5-phosphate (R00239, EC 2.7.2.11). Catalysed by glutamate 5-kinase: AK825_08615.
L-Glutamate <=> N-Acetyl-L-glutamate. Acetyl-CoA + L-Glutamate <=> CoA + N-Acetyl-L-glutamate (R00259, EC 2.3.1.1). Catalysed by glutamate N-acetyltransferase / amino-acid N-acetyltransferase: argJ (AK825_06630); amino-acid N-acetyltransferase: AK825_13620.
N-Acetyl-L-glutamate <=> N-Acetyl-L-glutamate 5-phosphate. ATP + N-Acetyl-L-glutamate <=> ADP + N-Acetyl-L-glutamate 5-phosphate (R02649, EC 2.7.2.8). Catalysed by acetylglutamate kinase: AK825_03350.
Uroporphyrinogen I <=> Coproporphyrinogen I. Uroporphyrinogen I <=> Coproporphyrinogen I + 4 CO2 (R04972, EC 4.1.1.37). Catalysed by uroporphyrinogen decarboxylase: AK825_08610.
3-Phospho-D-glycerate <=> 3-Phospho-D-glyceroyl phosphate. ATP + 3-Phospho-D-glycerate <=> ADP + 3-Phospho-D-glyceroyl phosphate (R01512, EC 2.7.2.3). Catalysed by phosphoglycerate kinase: AK825_03885.
3-Phospho-D-glycerate <=> 3-Phosphonooxypyruvate. 3-Phospho-D-glycerate + NAD+ <=> 3-Phosphonooxypyruvate + NADH + H+ (R01513, EC 1.1.1.95). Catalysed by D-3-phosphoglycerate dehydrogenase / 2-oxoglutarate reductase: AK825_02375.
L-Serine <=> Pyruvate. L-Serine <=> Pyruvate + Ammonia (R00220, EC 4.3.1.17, 4.3.1.19). Catalysed by L-serine dehydratase: AK825_06640; threonine dehydratase: AK825_06105.
L-Serine <=> O-Phospho-L-serine. O-Phospho-L-serine + H2O <=> L-Serine + Orthophosphate (R00582, EC 3.1.3.3). Catalysed by phosphoserine phosphatase: AK825_12265.
O-Phospho-L-serine <=> 3-Phosphonooxypyruvate. O-Phospho-L-serine + 2-Oxoglutarate <=> 3-Phosphonooxypyruvate + L-Glutamate (R04173, EC 2.6.1.52). Catalysed by phosphoserine aminotransferase: AK825_06260.
L-Cystathionine <=> L-Homocysteine. L-Cystathionine + H2O <=> L-Homocysteine + Ammonia + Pyruvate (R01286, EC 4.4.1.13). Catalysed by cysteine-S-conjugate beta-lyase: AK825_00055.
L-Homocysteine <=> L-Methionine. 5-Methyltetrahydrofolate + L-Homocysteine <=> Tetrahydrofolate + L-Methionine (R00946, EC 2.1.1.13). Catalysed by 5-methyltetrahydrofolate--homocysteine methyltransferase: AK825_02655.
2-(2'-Methylthio)ethylmalic acid <=> 3-(2'-Methylthio)ethylmalic acid (R08620, EC 4.2.1.170). Catalysed by 3-isopropylmalate/(R)-2-methylmalate dehydratase large subunit: AK825_09095.
2-Oxo-5-methylthiopentanoic acid <=> Homomethionine. 2-Oxo-5-methylthiopentanoic acid + L-Amino acid <=> Homomethionine + 2-Oxo acid (R08622, EC 2.6.1.-). Catalysed by branched-chain amino acid aminotransferase: AK825_06520.
L-Homocysteine <=> L-Methionine. 5-Methyltetrahydropteroyltri-L-glutamate + L-Homocysteine <=> Tetrahydropteroyltri-L-glutamate + L-Methionine (R04405, EC 2.1.1.14). Catalysed by 5-methyltetrahydropteroyltriglutamate--homocysteine methyltransferase: AK825_13575.
D-Glycerate <=> 2-Phospho-D-glycerate. D-Glycerate + ATP <=> 2-Phospho-D-glycerate + ADP (R08572, EC 2.7.1.165). Catalysed by glycerate 2-kinase: AK825_05040.
2-Phospho-D-glycerate <=> Phosphoenolpyruvate. 2-Phospho-D-glycerate <=> Phosphoenolpyruvate + H2O (R00658, EC 4.2.1.11). Catalysed by enolase 1/2/3: eno (AK825_09955).
2-Phospho-D-glycerate <=> 3-Phospho-D-glycerate (R01518, EC 5.4.2.12). Catalysed by 2,3-bisphosphoglycerate-independent phosphoglycerate mutase: AK825_03845.
Ammonia <=> L-Glutamine. L-Glutamine + H2O <=> L-Glutamate + Ammonia (R00256, EC 6.3.5.5). Catalysed by carbamoyl-phosphate synthase large subunit: AK825_03675, carB; carbamoyl-phosphate synthase small subunit: AK825_04445.
L-Proline <=> (S)-1-Pyrroline-5-carboxylate. L-Proline + NAD+ <=> (S)-1-Pyrroline-5-carboxylate + NADH + H+ (R01248, EC 1.5.1.2). Catalysed by pyrroline-5-carboxylate reductase: AK825_00995.
L-Proline <=> (S)-1-Pyrroline-5-carboxylate. L-Proline + NADP+ <=> (S)-1-Pyrroline-5-carboxylate + NADPH + H+ (R01251, EC 1.5.1.2). Catalysed by pyrroline-5-carboxylate reductase: AK825_00995.
L-Proline <=> (S)-1-Pyrroline-5-carboxylate. L-Proline + Quinone <=> (S)-1-Pyrroline-5-carboxylate + Hydroquinone (R01253, EC 1.5.5.2). Catalysed by RHH-type transcriptional regulator, proline utilization regulon repressor / proline dehydrogenase / delta 1-pyrroline-5-carboxylate dehydrogenase: AK825_07685.
ATP + Glycerol <=> ADP + sn-Glycerol 3-phosphate (R00847, EC 2.7.1.30). Catalysed by glycerol kinase: glpK (AK825_08265).
Links D-Glyceraldehyde and D-Glycerate. D-Glyceraldehyde + NAD+ + H2O <=> D-Glycerate + NADH + H+ (R01752, EC 1.2.1.3). Catalysed by aldehyde dehydrogenase (NAD+): AK825_05750, AK825_07095.
Links Triacylglycerol and 1,2-Diacyl-sn-glycerol. Triacylglycerol + H2O <=> 1,2-Diacyl-sn-glycerol + Fatty acid (R02250, EC 3.1.1.3). Catalysed by triacylglycerol lipase: AK825_02585.
CDP-diacylglycerol <=> Phosphatidylserine. CDP-diacylglycerol + L-Serine <=> CMP + Phosphatidylserine (R01800, EC 2.7.8.8). Catalysed by CDP-diacylglycerol---serine O-phosphatidyltransferase: AK825_03210.
Phosphatidylserine <=> Phosphatidylethanolamine. Phosphatidylserine <=> Phosphatidylethanolamine + CO2 (R02055, EC 4.1.1.65). Catalysed by phosphatidylserine decarboxylase: AK825_12635.
Phosphatidate <=> CDP-diacylglycerol. CTP + Phosphatidate <=> Diphosphate + CDP-diacylglycerol (R01799, EC 2.7.7.41). Catalysed by phosphatidate cytidylyltransferase: AK825_08770.
1,2-Diacyl-sn-glycerol <=> Phosphatidate. ATP + 1,2-Diacyl-sn-glycerol <=> ADP + Phosphatidate (R02240, EC 2.7.1.107). Catalysed by diacylglycerol kinase (ATP): AK825_06935.
Links Triacylglycerol and 1,2-Diacyl-sn-glycerol. Triacylglycerol + CoA <=> 1,2-Diacyl-sn-glycerol + Acyl-CoA (R02251, EC 2.3.1.20). Catalysed by wax synthase / diacylglycerol O-acyltransferase: AK825_01460.
Phosphatidylcholine <=> (9Z,12Z,15Z)-Octadecatrienoic acid. Phosphatidylcholine + H2O <=> 1-Acyl-sn-glycero-3-phosphocholine + (9Z,12Z,15Z)-Octadecatrienoic acid (R07859, EC 3.1.1.4). Catalysed by phospholipase A1/A2: AK825_01540.
Phosphatidylcholine <=> (9Z,12Z,15Z)-Octadecatrienoic acid. Phosphatidylcholine + H2O <=> 2-Acyl-sn-glycero-3-phosphocholine + (9Z,12Z,15Z)-Octadecatrienoic acid (R07860, EC 3.1.1.32). Catalysed by phospholipase A1/A2: AK825_01540.
ADP <=> ATP. ATP + NDP <=> ADP + Nucleoside triphosphate (R00331, EC 2.7.4.6). Catalysed by nucleoside-diphosphate kinase: AK825_04750.
L-Glutamate 5-semialdehyde <=> L-Glutamyl 5-phosphate. L-Glutamate 5-semialdehyde + Orthophosphate + NADP+ <=> L-Glutamyl 5-phosphate + NADPH + H+ (R03313, EC 1.2.1.41). Catalysed by glutamate-5-semialdehyde dehydrogenase: AK825_01860.
N-Acetyl-L-glutamate 5-semialdehyde <=> N-Acetyl-L-glutamate 5-phosphate. N-Acetyl-L-glutamate 5-semialdehyde + Orthophosphate + NADP+ <=> N-Acetyl-L-glutamate 5-phosphate + NADPH + H+ (R03443, EC 1.2.1.38). Catalysed by N-acetyl-gamma-glutamyl-phosphate reductase: AK825_08605.
L-Ornithine <=> Putrescine. L-Ornithine <=> Putrescine + CO2 (R00670, EC 4.1.1.17). Catalysed by ornithine decarboxylase: AK825_00185.
N-Methylputrescine <=> 1-Methylpyrrolinium. N-Methylputrescine + Oxygen + H+ <=> 1-Methylpyrrolinium + Hydrogen peroxide + Ammonia (R04027, EC 1.4.3.21). Catalysed by primary-amine oxidase: tynA.
L-Ornithine <=> L-Proline. L-Ornithine <=> L-Proline + Ammonia (R00671, EC 4.3.1.12). Catalysed by ornithine cyclodeaminase: AK825_10835.
sn-Glycerol 3-phosphate <=> 1-Acyl-sn-glycerol 3-phosphate. sn-Glycerol 3-phosphate + Acyl-CoA <=> 1-Acyl-sn-glycerol 3-phosphate + CoA (R00851, EC 2.3.1.15). Catalysed by glycerol-3-phosphate O-acyltransferase: AK825_00810.
D-Ribulose 5-phosphate <=> D-Xylulose 5-phosphate (R01529, EC 5.1.3.1). Catalysed by ribulose-phosphate 3-epimerase: AK825_11415.
2-Polyprenyl-6-methoxyphenol <=> 2-Polyprenyl-6-methoxy-1,4-benzoquinone. 2-Polyprenyl-6-methoxyphenol + Oxygen <=> 2-Polyprenyl-6-methoxy-1,4-benzoquinone + H2O (R08773, EC 1.14.13.-). Catalysed by 2-octaprenyl-6-methoxyphenol hydroxylase: AK825_03510.
2-Polyprenyl-6-methoxy-1,4-benzoquinone <=> 2-Polyprenyl-3-methyl-6-methoxy-1,4-benzoquinone. 2-Polyprenyl-6-methoxy-1,4-benzoquinone + S-Adenosyl-L-methionine <=> 2-Polyprenyl-3-methyl-6-methoxy-1,4-benzoquinone + S-Adenosyl-L-homocysteine (R08774). Catalysed by demethylmenaquinone methyltransferase / 2-methoxy-6-polyprenyl-1,4-benzoquinol methylase: AK825_03930.
2-Polyprenyl-3-methyl-6-methoxy-1,4-benzoquinone <=> 2-Polyprenyl-3-methyl-5-hydroxy-6-methoxy-1,4-benzoquinone. 2-Polyprenyl-3-methyl-6-methoxy-1,4-benzoquinone + Reduced acceptor + Oxygen <=> 2-Polyprenyl-3-methyl-5-hydroxy-6-methoxy-1,4-benzoquinone + Acceptor + H2O (R08775, EC 1.14.13.-). Catalysed by 3-demethoxyubiquinol 3-hydroxylase: AK825_08655.
D-Fructose 1,6-bisphosphate <=> Glycerone phosphate + D-Glyceraldehyde 3-phosphate (R01068, EC 4.1.2.13). Catalysed by fructose-bisphosphate aldolase, class I: AK825_00505; fructose-bisphosphate aldolase, class II: AK825_03895.
D-Glyceraldehyde 3-phosphate <=> Glycerone phosphate (R01015, EC 5.3.1.1). Catalysed by triosephosphate isomerase (TIM): AK825_00370.
D-Glyceraldehyde 3-phosphate <=> 3-Phospho-D-glyceroyl phosphate. D-Glyceraldehyde 3-phosphate + Orthophosphate + NAD+ <=> 3-Phospho-D-glyceroyl phosphate + NADH + H+ (R01061, EC 1.2.1.12). Catalysed by glyceraldehyde 3-phosphate dehydrogenase (phosphorylating): AK825_08625, AK825_09765.
D-Glyceraldehyde 3-phosphate + D-Fructose 6-phosphate <=> D-Erythrose 4-phosphate + D-Xylulose 5-phosphate. D-Fructose 6-phosphate + D-Glyceraldehyde 3-phosphate <=> D-Erythrose 4-phosphate + D-Xylulose 5-phosphate (R01067, EC 2.2.1.1). Catalysed by transketolase: AK825_09845.
D-Glyceraldehyde 3-phosphate + Sedoheptulose 7-phosphate <=> D-Xylulose 5-phosphate + D-Ribose 5-phosphate. Sedoheptulose 7-phosphate + D-Glyceraldehyde 3-phosphate <=> D-Ribose 5-phosphate + D-Xylulose 5-phosphate (R01641, EC 2.2.1.1). Catalysed by transketolase: AK825_09845.
D-Ribose 5-phosphate <=> 5-Phospho-alpha-D-ribose 1-diphosphate. ATP + D-Ribose 5-phosphate <=> AMP + 5-Phospho-alpha-D-ribose 1-diphosphate (R01049, EC 2.7.6.1). Catalysed by ribose-phosphate pyrophosphokinase: AK825_01045.
D-Ribose 5-phosphate <=> D-Ribulose 5-phosphate (R01056, EC 5.3.1.6). Catalysed by ribose 5-phosphate isomerase A: AK825_06110.
D-Glyceraldehyde 3-phosphate + Sedoheptulose 7-phosphate <=> D-Erythrose 4-phosphate + D-Fructose 6-phosphate. Sedoheptulose 7-phosphate + D-Glyceraldehyde 3-phosphate <=> D-Erythrose 4-phosphate + D-Fructose 6-phosphate (R08575, EC 2.2.1.2). Catalysed by transaldolase: AK825_06675.
D-Fructose 6-phosphate <=> D-Fructose 1,6-bisphosphate. D-Fructose 1,6-bisphosphate + H2O <=> D-Fructose 6-phosphate + Orthophosphate (R00762, EC 3.1.3.11). Catalysed by fructose-1,6-bisphosphatase I: AK825_03095.
2-Oxoadipate <=> Glutaryl-CoA. 2-Oxoadipate + CoA + NAD+ <=> Glutaryl-CoA + CO2 + NADH + H+ (R01933, EC 1.2.1.-). Catalysed by dihydrolipoyl dehydrogenase: AK825_00615, AK825_09440; 2-oxoglutarate dehydrogenase E2 component (dihydrolipoamide succinyltransferase): AK825_00610.
Glutaryl-CoA <=> Crotonoyl-CoA. Glutaryl-CoA + Electron-transferring flavoprotein <=> Crotonoyl-CoA + Reduced electron-transferring flavoprotein + CO2 (R02488, EC 1.3.8.6). Catalysed by glutaryl-CoA dehydrogenase: AK825_04345.
Indole <=> L-Tryptophan. L-Serine + Indole <=> L-Tryptophan + H2O (R00674, EC 4.2.1.20). Catalysed by tryptophan synthase alpha chain: AK825_02755; tryptophan synthase beta chain: AK825_01155, AK825_02750.
L-Arginine <=> Urea + L-Ornithine. L-Arginine + H2O <=> L-Ornithine + Urea (R00551, EC 3.5.3.1). Catalysed by arginase: AK825_10840.
Agmatine <=> N-Carbamoylputrescine. Agmatine + H2O <=> N-Carbamoylputrescine + Ammonia (R01416, EC 3.5.3.12). Catalysed by agmatine deiminase: AK825_04380.
Prephenate <=> 3-(4-Hydroxyphenyl)pyruvate. Prephenate + NAD+ <=> 3-(4-Hydroxyphenyl)pyruvate + CO2 + NADH + H+ (R01728, EC 1.3.1.12). Catalysed by cyclohexadieny/prephenate dehydrogenase / 3-phosphoshikimate 1-carboxyvinyltransferase: AK825_06690.
Isocitrate <=> Oxalosuccinate. Isocitrate + NADP+ <=> Oxalosuccinate + NADPH + H+ (R01899, EC 1.1.1.42). Catalysed by isocitrate dehydrogenase: AK825_01820, AK825_01825.
Oxalosuccinate <=> 2-Oxoglutarate. Oxalosuccinate <=> 2-Oxoglutarate + CO2 (R00268, EC 1.1.1.42). Catalysed by isocitrate dehydrogenase: AK825_01820, AK825_01825.
(S)-Malate <=> Fumarate. (S)-Malate <=> Fumarate + H2O (R01082, EC 4.2.1.2). Catalysed by fumarate hydratase, class II: AK825_10095.
D-Glucose 1-phosphate <=> alpha-D-Glucose 6-phosphate (R00959, EC 5.4.2.2). Catalysed by phosphomannomutase / phosphoglucomutase: AK825_03355.
alpha-D-Glucose 6-phosphate <=> beta-D-Glucose 6-phosphate (R02739, EC 5.3.1.9). Catalysed by glucose-6-phosphate isomerase: AK825_00675.
alpha-D-Glucose 6-phosphate <=> beta-D-Fructose 6-phosphate (R02740, EC 5.3.1.9). Catalysed by glucose-6-phosphate isomerase: AK825_00675.
alpha-D-Glucose 6-phosphate <=> D-Fructose 6-phosphate (R13199, EC 5.3.1.9). Catalysed by glucose-6-phosphate isomerase: AK825_00675.
D-Glucose 1-phosphate <=> D-Glucose 6-phosphate (R08639, EC 5.4.2.2). Catalysed by phosphomannomutase / phosphoglucomutase: AK825_03355.
D-Glucose 6-phosphate <=> D-Fructose 6-phosphate (R00771, EC 5.3.1.9). Catalysed by glucose-6-phosphate isomerase: AK825_00675.
1D-myo-Inositol 3-phosphate <=> myo-Inositol. 1D-myo-Inositol 3-phosphate + H2O <=> myo-Inositol + Orthophosphate (R01187, EC 3.1.3.25). Catalysed by myo-inositol-1(or 4)-monophosphatase: AK825_01455.
L-Homoserine <=> O-Succinyl-L-homoserine. Succinyl-CoA + L-Homoserine <=> CoA + O-Succinyl-L-homoserine (R01777, EC 2.3.1.46). Catalysed by homoserine O-acetyltransferase/O-succinyltransferase: AK825_02400.
Succinate <=> Succinyl-CoA. ATP + Succinate + CoA <=> ADP + Orthophosphate + Succinyl-CoA (R00405, EC 6.2.1.5). Catalysed by succinyl-CoA synthetase alpha subunit: AK825_00625; succinyl-CoA synthetase beta subunit: sucC (AK825_00620).
Succinate <=> Fumarate. Quinone + Succinate <=> Hydroquinone + Fumarate (R02164, EC 1.3.5.1). Catalysed by succinate dehydrogenase flavoprotein subunit: AK825_00590; succinate dehydrogenase iron-sulfur subunit: sdhB (AK825_00595); succinate dehydrogenase cytochrome b subunit: AK825_00580; succinate dehydrogenase membrane anchor subunit: AK825_00585.
Succinate <=> Succinyl-CoA. Succinyl-CoA + Acetate <=> Acetyl-CoA + Succinate (R10343, EC 2.8.3.18). Catalysed by succinyl-CoA:acetate CoA-transferase: AK825_04920.
L-Threonine <=> 2-Oxobutanoate. L-Threonine <=> 2-Oxobutanoate + Ammonia (R00996, EC 4.3.1.19). Catalysed by threonine dehydratase: AK825_06105.
Fe-coproporphyrin III <=> Coproporphyrin III. Fe-coproporphyrin III + 2 H+ <=> Coproporphyrin III + Fe2+ (R11329, EC 4.99.1.9). Catalysed by protoporphyrin/coproporphyrin ferrochelatase: hemH.
Aminofructose 6-phosphate <=> Iminoerythrose 4-phosphate. Aminofructose 6-phosphate + D-Ribose 5-phosphate <=> Iminoerythrose 4-phosphate + Sedoheptulose 7-phosphate (R06590, EC 2.2.1.1). Catalysed by transketolase: AK825_09845.
Cadaverine <=> 5-Aminopentanal. Cadaverine + H2O + Oxygen <=> 5-Aminopentanal + Ammonia + Hydrogen peroxide (R06740, EC 1.4.3.21). Catalysed by primary-amine oxidase: tynA.
AMP <=> ADP. ATP + AMP <=> 2 ADP (R00127, EC 2.7.4.3). Catalysed by adenylate kinase: AK825_03760.
IMP <=> 1-(5'-Phosphoribosyl)-5-formamido-4-imidazolecarboxamide. IMP + H2O <=> 1-(5'-Phosphoribosyl)-5-formamido-4-imidazolecarboxamide (R01127, EC 3.5.4.10). Catalysed by phosphoribosylaminoimidazolecarboxamide formyltransferase / IMP cyclohydrolase: purH (AK825_08460).
IMP <=> Xanthosine 5'-phosphate. IMP + NAD+ + H2O <=> Xanthosine 5'-phosphate + NADH + H+ (R01130, EC 1.1.1.205). Catalysed by IMP dehydrogenase: AK825_05710.
Xanthosine 5'-phosphate <=> Xanthine. Xanthosine 5'-phosphate + Diphosphate <=> Xanthine + 5-Phospho-alpha-D-ribose 1-diphosphate (R02142, EC 2.4.2.8). Catalysed by hypoxanthine phosphoribosyltransferase: AK825_07215.
Xanthosine 5'-phosphate <=> Xanthosine. Xanthosine 5'-phosphate + H2O <=> Xanthosine + Orthophosphate (R02719, EC 3.1.3.5). Catalysed by 5'-nucleotidase: AK825_12825; 5'/3'-nucleotidase: AK825_04810.
Xanthosine <=> Xanthine. Xanthosine + Orthophosphate <=> Xanthine + alpha-D-Ribose 1-phosphate (R02297, EC 2.4.2.1). Catalysed by purine/pyrimidine-nucleoside phosphorylase: AK825_00340, AK825_04465.
L-Asparagine <=> L-Aspartate. L-Asparagine + H2O <=> L-Aspartate + Ammonia (R00485, EC 3.5.1.1). Catalysed by L-asparaginase: AK825_09060.
Sulfate <=> Adenylyl sulfate. ATP + Sulfate <=> Diphosphate + Adenylyl sulfate (R00529, EC 2.7.7.4). Catalysed by sulfate adenylyltransferase: sat (AK825_07500).
N-Acetylornithine <=> L-Ornithine. N-Acetylornithine + H2O <=> Acetate + L-Ornithine (R00669, EC 3.5.1.16). Catalysed by acetylornithine deacetylase: AK825_11690.
Ethanol <=> Acetaldehyde. Ethanol + NAD+ <=> Acetaldehyde + NADH + H+ (R00754, EC 1.1.1.1). Catalysed by S-(hydroxymethyl)glutathione dehydrogenase / alcohol dehydrogenase: AK825_10450; alcohol dehydrogenase, propanol-preferring: AK825_09780.
5-Phosphoribosylamine <=> 5-Phospho-alpha-D-ribose 1-diphosphate. 5-Phosphoribosylamine + Diphosphate + L-Glutamate <=> L-Glutamine + 5-Phospho-alpha-D-ribose 1-diphosphate + H2O (R01072, EC 2.4.2.14). Catalysed by amidophosphoribosyltransferase: AK825_07915.
L-Leucine <=> 4-Methyl-2-oxopentanoate. L-Leucine + 2-Oxoglutarate <=> 4-Methyl-2-oxopentanoate + L-Glutamate (R01090, EC 2.6.1.42). Catalysed by branched-chain amino acid aminotransferase: AK825_06520.
Butanoyl-CoA <=> Crotonoyl-CoA. Butanoyl-CoA + FAD <=> FADH2 + Crotonoyl-CoA (R01175, EC 1.3.8.7). Catalysed by acyl-CoA dehydrogenase: AK825_06590, AK825_06815, AK825_13540.
(S)-3-Hydroxybutanoyl-CoA <=> Acetoacetyl-CoA. (S)-3-Hydroxybutanoyl-CoA + NAD+ <=> Acetoacetyl-CoA + NADH + H+ (R01975, EC 1.1.1.35). Catalysed by 3-hydroxyacyl-CoA dehydrogenase / enoyl-CoA hydratase / 3-hydroxybutyryl-CoA epimerase: AK825_06825; 3-hydroxyacyl-CoA dehydrogenase / enoyl-CoA hydratase / 3-hydroxybutyryl-CoA epimerase / enoyl-CoA isomerase: fadB (AK825_12655).
N-Acetylornithine <=> N-Acetyl-L-glutamate 5-semialdehyde. N-Acetylornithine + 2-Oxoglutarate <=> N-Acetyl-L-glutamate 5-semialdehyde + L-Glutamate (R02283, EC 2.6.1.11). Catalysed by acetylornithine/N-succinyldiaminopimelate aminotransferase: AK825_07575.
Long-chain alcohol <=> Wax ester. Long-chain acyl-CoA + Long-chain alcohol <=> CoA + Wax ester (R13459, EC 2.3.1.75). Catalysed by wax synthase / diacylglycerol O-acyltransferase: AK825_01460.
(S)-3-Hydroxybutanoyl-CoA <=> Crotonoyl-CoA. (S)-3-Hydroxybutanoyl-CoA <=> Crotonoyl-CoA + H2O (R03026, EC 4.2.1.17). Catalysed by enoyl-CoA hydratase: AK825_06885; 3-hydroxyacyl-CoA dehydrogenase / enoyl-CoA hydratase / 3-hydroxybutyryl-CoA epimerase: AK825_06825; 3-hydroxyacyl-CoA dehydrogenase / enoyl-CoA hydratase / 3-hydroxybutyryl-CoA epimerase / enoyl-CoA isomerase: fadB.
(S)-2-Methylbutanoyl-CoA <=> 2-Methylbut-2-enoyl-CoA. (S)-2-Methylbutanoyl-CoA + Acceptor <=> 2-Methylbut-2-enoyl-CoA + Reduced acceptor (R03172, EC 1.3.8.7). Catalysed by acyl-CoA dehydrogenase: AK825_06590, AK825_06815, AK825_13540.
(S,S)-Butane-2,3-diol <=> (S)-Acetoin. (S,S)-Butane-2,3-diol + NAD+ <=> (S)-Acetoin + NADH + H+ (R03707, EC 1.1.1.76). Catalysed by meso-butanediol dehydrogenase / (S,S)-butanediol dehydrogenase / diacetyl reductase: AK825_13640.
5-Phosphoribosylamine <=> 5'-Phosphoribosylglycinamide. ATP + 5-Phosphoribosylamine + Glycine <=> ADP + Orthophosphate + 5'-Phosphoribosylglycinamide (R04144, EC 6.3.4.13). Catalysed by phosphoribosylamine---glycine ligase: AK825_07555.
5'-Phosphoribosylglycinamide <=> 5'-Phosphoribosyl-N-formylglycinamide. 10-Formyltetrahydrofolate + 5'-Phosphoribosylglycinamide <=> Tetrahydrofolate + 5'-Phosphoribosyl-N-formylglycinamide (R04325, EC 2.1.2.2). Catalysed by phosphoribosylglycinamide formyltransferase 1: AK825_09885.
5'-Phosphoribosyl-N-formylglycinamide <=> 2-(Formamido)-N1-(5'-phosphoribosyl)acetamidine. ATP + 5'-Phosphoribosyl-N-formylglycinamide + L-Glutamine + H2O <=> ADP + Orthophosphate + 2-(Formamido)-N1-(5'-phosphoribosyl)acetamidine + L-Glutamate (R04463, EC 6.3.5.3). Catalysed by phosphoribosylformylglycinamidine synthase: AK825_01240.
2-(Formamido)-N1-(5'-phosphoribosyl)acetamidine <=> Aminoimidazole ribotide. ATP + 2-(Formamido)-N1-(5'-phosphoribosyl)acetamidine <=> ADP + Orthophosphate + Aminoimidazole ribotide (R04208, EC 6.3.3.1). Catalysed by phosphoribosylformylglycinamidine cyclo-ligase: AK825_09880.
Aminoimidazole ribotide <=> 5-Carboxyamino-1-(5-phospho-D-ribosyl)imidazole. ATP + Aminoimidazole ribotide + HCO3- <=> ADP + Orthophosphate + 5-Carboxyamino-1-(5-phospho-D-ribosyl)imidazole (R07404, EC 6.3.4.18). Catalysed by 5-(carboxyamino)imidazole ribonucleotide synthase: AK825_01760.
5-Carboxyamino-1-(5-phospho-D-ribosyl)imidazole <=> 1-(5-Phospho-D-ribosyl)-5-amino-4-imidazolecarboxylate (R07405, EC 5.4.99.18). Catalysed by 5-(carboxyamino)imidazole ribonucleotide mutase: purE (AK825_01765).
1-(5-Phospho-D-ribosyl)-5-amino-4-imidazolecarboxylate <=> 1-(5'-Phosphoribosyl)-5-amino-4-(N-succinocarboxamide)-imidazole. ATP + 1-(5-Phospho-D-ribosyl)-5-amino-4-imidazolecarboxylate + L-Aspartate <=> ADP + Orthophosphate + 1-(5'-Phosphoribosyl)-5-amino-4-(N-succinocarboxamide)-imidazole (R04591, EC 6.3.2.6). Catalysed by phosphoribosylaminoimidazole-succinocarboxamide synthase: AK825_00910.
1-(5'-Phosphoribosyl)-5-amino-4-(N-succinocarboxamide)-imidazole <=> 1-(5'-Phosphoribosyl)-5-amino-4-imidazolecarboxamide. 1-(5'-Phosphoribosyl)-5-amino-4-(N-succinocarboxamide)-imidazole <=> Fumarate + 1-(5'-Phosphoribosyl)-5-amino-4-imidazolecarboxamide (R04559, EC 4.3.2.2). Catalysed by adenylosuccinate lyase: AK825_06345.
1-(5'-Phosphoribosyl)-5-amino-4-imidazolecarboxamide <=> 1-(5'-Phosphoribosyl)-5-formamido-4-imidazolecarboxamide. 10-Formyltetrahydrofolate + 1-(5'-Phosphoribosyl)-5-amino-4-imidazolecarboxamide <=> Tetrahydrofolate + 1-(5'-Phosphoribosyl)-5-formamido-4-imidazolecarboxamide (R04560, EC 2.1.2.3). Catalysed by phosphoribosylaminoimidazolecarboxamide formyltransferase / IMP cyclohydrolase: purH.
(2S,3S)-3-Hydroxy-2-methylbutanoyl-CoA <=> 2-Methylacetoacetyl-CoA. (2S,3S)-3-Hydroxy-2-methylbutanoyl-CoA + NAD+ <=> 2-Methylacetoacetyl-CoA + NADH + H+ (R04203, EC 1.1.1.35). Catalysed by 3-hydroxyacyl-CoA dehydrogenase / enoyl-CoA hydratase / 3-hydroxybutyryl-CoA epimerase: AK825_06825; 3-hydroxyacyl-CoA dehydrogenase / enoyl-CoA hydratase / 3-hydroxybutyryl-CoA epimerase / enoyl-CoA isomerase: fadB.
(2S,3S)-3-Hydroxy-2-methylbutanoyl-CoA <=> 2-Methylbut-2-enoyl-CoA. (2S,3S)-3-Hydroxy-2-methylbutanoyl-CoA <=> 2-Methylbut-2-enoyl-CoA + H2O (R04204, EC 4.2.1.17). Catalysed by enoyl-CoA hydratase: AK825_06885; 3-hydroxyacyl-CoA dehydrogenase / enoyl-CoA hydratase / 3-hydroxybutyryl-CoA epimerase: AK825_06825; 3-hydroxyacyl-CoA dehydrogenase / enoyl-CoA hydratase / 3-hydroxybutyryl-CoA epimerase / enoyl-CoA isomerase: fadB.
2-Octaprenyl-6-methoxy-1,4-benzoquinone <=> 2-Octaprenyl-3-methyl-6-methoxy-1,4-benzoquinone. 2-Octaprenyl-6-methoxy-1,4-benzoquinone + S-Adenosyl-L-methionine <=> 2-Octaprenyl-3-methyl-6-methoxy-1,4-benzoquinone + S-Adenosyl-L-homocysteine (R04990). Catalysed by demethylmenaquinone methyltransferase / 2-methoxy-6-polyprenyl-1,4-benzoquinol methylase: AK825_03930.
2-Octaprenyl-3-methyl-5-hydroxy-6-methoxy-1,4-benzoquinone <=> Ubiquinone-8. 2-Octaprenyl-3-methyl-5-hydroxy-6-methoxy-1,4-benzoquinone + S-Adenosyl-L-methionine <=> Ubiquinone-8 + S-Adenosyl-L-homocysteine (R05614, EC 2.1.1.64). Catalysed by 2-polyprenyl-6-hydroxyphenyl methylase / 3-demethylubiquinone-9 3-methyltransferase: AK825_00735.
meso-2,3-Butanediol <=> (R)-Acetoin. meso-2,3-Butanediol + NAD+ <=> (R)-Acetoin + NADH + H+ (R10505, EC 1.1.1.-). Catalysed by meso-butanediol dehydrogenase / (S,S)-butanediol dehydrogenase / diacetyl reductase: AK825_13640.
UDP-glucose <=> D-Glucose 1-phosphate. UTP + D-Glucose 1-phosphate <=> Diphosphate + UDP-glucose (R00289, EC 2.7.7.9). Catalysed by UTP--glucose-1-phosphate uridylyltransferase: AK825_00670.
UDP-glucose <=> alpha,alpha'-Trehalose 6-phosphate. UDP-glucose + alpha-D-Glucose 6-phosphate <=> UDP + alpha,alpha'-Trehalose 6-phosphate (R02737, EC 2.4.1.15). Catalysed by trehalose 6-phosphate synthase: AK825_10785.
Enzyme N6-(dihydrolipoyl)lysine + NAD+ <=> Enzyme N6-(lipoyl)lysine + NADH + H+ (R07618, EC 1.8.1.4). Catalysed by dihydrolipoyl dehydrogenase: AK825_00615, AK825_09440.

[Other genes on the map]
AK825_04385: carbon-nitrogen hydrolase [K12251; EC 3.5.1.53]

[Modules complete in this genome]
Valine/isoleucine biosynthesis, pyruvate => valine / 2-oxobutanoate => isoleucine (M00019)
Tryptophan biosynthesis, chorismate => tryptophan (M00023)
Phenylalanine biosynthesis, chorismate => phenylpyruvate => phenylalanine (M00024)
Histidine biosynthesis, PRPP => histidine (M00026)
Tyrosine biosynthesis, chorismate => arogenate => tyrosine (M00040)
Glyoxylate cycle (M00012)
Threonine biosynthesis, aspartate => homoserine => threonine (M00018)
Heme biosynthesis, plants and bacteria, glutamate => heme (M00121)
Leucine biosynthesis, 2-oxoisovalerate => 2-oxoisocaproate (M00432)
Siroheme biosynthesis, glutamyl-tRNA => siroheme (M00846)

[Related pathways]
Glycolysis / Gluconeogenesis; Citrate cycle (TCA cycle); Pentose phosphate pathway; Ascorbate and aldarate metabolism; Ubiquinone and other terpenoid-quinone biosynthesis; Arginine biosynthesis; Purine metabolism; Alanine, aspartate and glutamate metabolism; Glycine, serine and threonine metabolism; Monobactam biosynthesis; Cysteine and methionine metabolism; Valine, leucine and isoleucine degradation; Valine, leucine and isoleucine biosynthesis; Lysine biosynthesis; Carbapenem biosynthesis; Histidine metabolism; Tryptophan metabolism; Phenylalanine, tyrosine and tryptophan biosynthesis; Novobiocin biosynthesis; Cyanoamino acid metabolism; Starch and sucrose metabolism; Streptomycin biosynthesis; Glycerophospholipid metabolism; alpha-Linolenic acid metabolism; Glyoxylate and dicarboxylate metabolism; Butanoate metabolism; Riboflavin metabolism; Pantothenate and CoA biosynthesis; Porphyrin metabolism; Terpenoid backbone biosynthesis; Biosynthesis of various plant secondary metabolites
